Lactobacillus parabuchneri strain FAM23163 (Tjmoutinho/Lactobacillus): Arginine and proline metabolism
Organism: Lentilactobacillus parabuchneri
22 reactions and 16 genes.
The model file names no subsystems; reactions are grouped by the subsystem or pathway that their identifiers have in BiGG, VMH, KEGG or MetaCyc, so a group may be only a fragment of its pathway.

1. Creatinine iminohydrolase (rxn02090_c), EC 3.5.4.1, 3.5.4.21
   H2O + H+ + Creatinine ⇌ NH3 + N-Methylhydantoin  (cytosol)
   Genes: 152331_._29_._peg_._2333

2. 1-Pyrroline-4-hydroxy-2-carboxylate aminohydrolase (decyclizing) (rxn01635_c), EC 3.5.4.22
   NH3 + 2,5-Dioxopentanoate → H2O + H+ + 1-Pyrroline-4-hydroxy-2-carboxylate  (cytosol)
   Genes: 152331_._29_._peg_._2335

3. gamma-glutamyl-gamma aminobutyric acid dehydrogenase (rxn05127_c), EC 1.2.1.-
   H2O + NADP + gamma-glutamyl-gamma-butyraldehyde → NADPH + 2 H+ + gamma-Glutamyl-GABA  (cytosol)
   Genes: 152331_._29_._peg_._1252

4. L-Arginine iminohydrolase (rxn00395_c), EC 3.5.3.6
   H2O + L-Arginine → NH3 + Citrulline  (cytosol)
   Genes: 152331_._29_._peg_._346 or 152331_._29_._peg_._346

5. N2-Acetyl-L-ornithine:2-oxoglutarate aminotransferase (rxn01637_c), EC 2.6.1.11
   2-Oxoglutarate + N-Acetylornithine ⇌ L-Glutamate + 2-Acetamido-5-oxopentanoate  (cytosol)
   Genes: 152331_._29_._peg_._1478

6. ATP:L-glutamate 5-phosphotransferase (rxn00179_c), EC 2.7.2.11
   ATP + L-Glutamate ⇌ ADP + L-Glutamyl 5-phosphate  (cytosol)
   Genes: 152331_._29_._peg_._1230

7. L-glutamate-5-semialdehyde:NADP+ 5-oxidoreductase (phosphorylating) (rxn02373_c), EC 1.2.1.41
   NADPH + H+ + L-Glutamyl 5-phosphate → NADP + Phosphate + L-Glutamate5-semialdehyde  (cytosol)
   Genes: 152331_._29_._peg_._1229

8. L-glutamate 5-semialdehyde dehydratase (spontaneous) (rxn02374_c)
   L-Glutamate5-semialdehyde → H2O + H+ + 1-Pyrroline-5-carboxylate  (cytosol)

9. L-Proline:NADP+ 5-oxidoreductase (rxn00931_c), EC 1.5.1.2
   NADP + L-Proline ⇌ NADPH + 2 H+ + 1-Pyrroline-5-carboxylate  (cytosol)
   Genes: 152331_._29_._peg_._1744

10. L-Proline:NAD+ 5-oxidoreductase (rxn00929_c), EC 1.5.1.2
   NAD + L-Proline ⇌ NADH + 2 H+ + 1-Pyrroline-5-carboxylate  (cytosol)
   Genes: 152331_._29_._peg_._1744

11. Acetyl-CoA:L-glutamate N-acetyltransferase (rxn00192_c), EC 2.3.1.1
   Acetyl-CoA + L-Glutamate → CoA + H+ + N-Acetyl-L-glutamate  (cytosol)
   Genes: 152331_._29_._peg_._1476

12. N2-Acetyl-L-ornithine:L-glutamate N-acetyltransferase (rxn01636_c), EC 2.3.1.35
   L-Glutamate + N-Acetylornithine ⇌ Ornithine + N-Acetyl-L-glutamate  (cytosol)
   Genes: 152331_._29_._peg_._1476

13. L-ornithine carboxy-lyase (putrescine-forming) (rxn00470_c), EC 4.1.1.17
   Ornithine + H+ → CO2 + Putrescine  (cytosol)
   Genes: 152331_._29_._peg_._1246

14. Carbamoyl-phosphate:L-ornithine carbamoyltransferase (rxn01019_c), EC 2.1.3.3
   Ornithine + Carbamoylphosphate → Phosphate + H+ + Citrulline  (cytosol)
   Genes: 152331_._29_._peg_._345

15. ATP:N-acetyl-L-glutamate 5-phosphotransferase (rxn01917_c), EC 2.7.2.8
   ATP + N-Acetyl-L-glutamate ⇌ ADP + n-acetylglutamyl-phosphate  (cytosol)
   Genes: 152331_._29_._peg_._1477 or 152331_._29_._peg_._1477

16. N-acetyl-L-glutamate-5-semialdehyde:NADP+ 5-oxidoreductase (phosphrylating) (rxn02465_c), EC 1.2.1.38
   NADPH + H+ + n-acetylglutamyl-phosphate → NADP + Phosphate + 2-Acetamido-5-oxopentanoate  (cytosol)
   Genes: 152331_._29_._peg_._1475

17. 4-Guanidinobutanamide amidohydrolase (rxn02275_c), EC 3.5.1.4
   H2O + 4-Guanidinobutanamide → NH3 + 4-Guanidinobutanoate  (cytosol)
   Genes: 152331_._29_._peg_._1024

18. 4-Guanidinobutanoate amidinohydrolase (rxn01462_c), EC 3.5.3.7
   H2O + 4-Guanidinobutanoate ⇌ Urea + GABA  (cytosol)
   Genes: 152331_._29_._peg_._1197

19. 4-aminobutanal:NAD+ 1-oxidoreductase (rxn01851_c), EC 1.2.1.-, 1.2.1.19, 1.2.1.3
   H2O + NAD + 4-Aminobutanal → NADH + 2 H+ + GABA  (cytosol)
   Genes: 152331_._29_._peg_._1252

20. rxn05126 (rxn05126_c), EC 1.2.1.-
   H2O + NAD + gamma-glutamyl-gamma-butyraldehyde → NADH + 2 H+ + gamma-Glutamyl-GABA  (cytosol)
   Genes: 152331_._29_._peg_._1252

21. N2-succinyl-L-arginine iminohydrolase (decarboxylating) (rxn02927_c), EC 2.6.1.69, 3.5.3.23
   2 H2O + 2 H+ + N2-Succinyl-L-arginine → CO2 + 2 NH3 + N2-Succinyl-L-ornithine  (cytosol)
   Genes: 152331_._29_._peg_._346

22. Agmatine iminohydrolase (rxn01029_c), EC 3.5.3.12
   H2O + Agmatine → NH3 + N-Carbamoylputrescine  (cytosol)
   Genes: 152331_._29_._peg_._499

Genes: 152331_._29_._peg_._1230, 152331_._29_._peg_._1476, 152331_._29_._peg_._2333, 152331_._29_._peg_._1246, 152331_._29_._peg_._2335, 152331_._29_._peg_._1252, 152331_._29_._peg_._346, 152331_._29_._peg_._1478, 152331_._29_._peg_._1024, 152331_._29_._peg_._1197, 152331_._29_._peg_._1477, 152331_._29_._peg_._1744, 152331_._29_._peg_._1229, 152331_._29_._peg_._1475, 152331_._29_._peg_._499, 152331_._29_._peg_._345